# Ribosome - Acidovorax carolinensis NA3
KEGG pathway acin03010
Organism: Acidovorax carolinensis NA3 (Prokaryotes > Bacteria > Betaproteobacteria > Acidovorax)
Derived from the reference map by orthology, which does not show that the pathway is active here.
Class: Genetic Information Processing > Translation

Genes:
- CBP34_08175: 30S ribosomal protein S1 [K02945]
- CBP34_12910: 30S ribosomal protein S2 [K02967]
- CBP34_01385: 30S ribosomal protein S3 [K02982]
- CBP34_17465: 30S ribosomal protein S4 [K02986]
- CBP34_17500: 30S ribosomal protein S5 [K02988]
- CBP34_14170: 30S ribosomal protein S6 [K02990]
- CBP34_01335: 30S ribosomal protein S7 [K02992]
- CBP34_17515: 30S ribosomal protein S8 [K02994]
- CBP34_16375: 30S ribosomal protein S9 [K02996]
- CBP34_01350: 30S ribosomal protein S10 [K02946]
- CBP34_17470: 30S ribosomal protein S11 [K02948]
- CBP34_01330: 30S ribosomal protein S12 [K02950]
- CBP34_17475: 30S ribosomal protein S13 [K02952]
- CBP34_17520: 30S ribosomal protein S14 [K02954]
- CBP34_13950: 30S ribosomal protein S15 [K02956]
- CBP34_14775: 30S ribosomal protein S16 [K02959]
- CBP34_01400: 30S ribosomal protein S17 [K02961]
- CBP34_14160: 30S ribosomal protein S18 [K02963]
- CBP34_01375: 30S ribosomal protein S19 [K02965]
- CBP34_04790: 30S ribosomal protein S20 [K02968]
- CBP34_05805: 30S ribosomal protein S21 [K02970]
- CBP34_01600: 50S ribosomal protein L1 [K02863]
- CBP34_01370: 50S ribosomal protein L2 [K02886]
- CBP34_01355: 50S ribosomal protein L3 [K02906]
- CBP34_01360: 50S ribosomal protein L4 [K02926]
- CBP34_17525: 50S ribosomal protein L5 [K02931]
- CBP34_17510: 50S ribosomal protein L6 [K02933]
- CBP34_01610: 50S ribosomal protein L7/L12 [K02935]
- CBP34_14155: 50S ribosomal protein L9 [K02939]
- CBP34_01605: 50S ribosomal protein L10 [K02864]
- CBP34_01595: 50S ribosomal protein L11 [K02867]
- CBP34_16380: 50S ribosomal protein L13 [K02871]
- CBP34_17535: 50S ribosomal protein L14 [K02874]
- CBP34_17490: 50S ribosomal protein L15 [K02876]
- CBP34_01390: 50S ribosomal protein L16 [K02878]
- CBP34_17455: 50S ribosomal protein L17 [K02879]
- CBP34_17505: 50S ribosomal protein L18 [K02881]
- CBP34_14760: 50S ribosomal protein L19 [K02884]
- CBP34_10925: 50S ribosomal protein L20 [K02887]
- CBP34_15820: 50S ribosomal protein L21 [K02888]
- CBP34_01380: 50S ribosomal protein L22 [K02890]
- CBP34_01365: 50S ribosomal protein L23 [K02892]
- CBP34_17530: 50S ribosomal protein L24 [K02895]
- CBP34_15550: 50S ribosomal protein L25/general stress protein Ctc [K02897]
- CBP34_15815: 50S ribosomal protein L27 [K02899]
- CBP34_14845: 50S ribosomal protein L28 [K02902]
- CBP34_01395: 50S ribosomal protein L29 [K02904]
- CBP34_17495: 50S ribosomal protein L30 [K02907]
- CBP34_12685: 50S ribosomal protein L31 [K02909]
- CBP34_14420: 50S ribosomal protein L32 [K02911]
- CBP34_14850: 50S ribosomal protein L33 [K02913]
- CBP34_19250: 50S ribosomal protein L34 [K02914]
- CBP34_10930: 50S ribosomal protein L35 [K02916]
- CBP34_17480: 50S ribosomal protein L36 [K02919]
- CBP34_13275: 16S ribosomal RNA [K01977]
- CBP34_16680: 16S ribosomal RNA [K01977]
- CBP34_08905: 16S ribosomal RNA [K01977]
- CBP34_18135: 16S ribosomal RNA [K01977]
- CBP34_16665: 23S ribosomal RNA [K01980]
- CBP34_13260: 23S ribosomal RNA [K01980]
- CBP34_08920: 23S ribosomal RNA [K01980]
- CBP34_18120: 23S ribosomal RNA [K01980]
- rrf (CBP34_16660): 5S ribosomal RNA [K01985]
- rrf (CBP34_18115): 5S ribosomal RNA [K01985]
- rrf (CBP34_08925): 5S ribosomal RNA [K01985]
- rrf (CBP34_13255): 5S ribosomal RNA [K01985]
